Pyrimidine catabolism in Bacillus pseudofirmus OF4
Subsystem of AGORA 1.03 Bacillus pseudofirmus OF4, a genome-scale metabolic model of Bacillus pseudofirmus OF4. It holds 19 reactions and 15 genes.

1. dCTP aminohydrolase (dUMP-forming)
   dCTP + 2 H2O -> dUMP + Ammonium + Diphosphate  (cytosol)
   Genes: g.1270.peg.1023

2. DCMP Deaminase, EC 3.5.4.12
   dCMP + H2O + H+ <-> dUMP + Ammonium  (cytosol)
   Genes: g.1270.peg.1296

3. 5-Nucleotidase (dUMP), EC 3.1.3.5, 3.1.3.89
   dUMP + H2O -> Deoxyuridine + phosphate  (cytosol)
   Genes: g.1270.peg.1461 or g.1270.peg.2065 or g.1270.peg.907

4. Dihydropyrimidinase (5, 6-Dihydrouracil), EC 3.5.2.2
   5,6-dihydrouracil + H2O -> N-carbamoyl-beta-alaninate + H+  (cytosol)
   Genes: g.1270.peg.627 or (g.1270.peg.2037 or g.1270.peg.2961)

5. Dihydrouracil Dehydrogenase (NADP), EC 1.3.1.2
   5,6-dihydrouracil + NADP+ <-> H+ + NADPH + uracil  (cytosol)
   Genes: g.1270.peg.444

6. Pyrimidine-Nucleoside Phosphorylase (Uracil), EC 2.4.2.2, 2.4.2.3
   phosphate + Uridine <-> alpha-D-Ribose 1-phosphate + uracil  (cytosol)
   Genes: g.1270.peg.2610

7. pyrimidine nucleoside phosphorylase cytosine
   cytosine + alpha-D-Ribose 1-phosphate <-> Cytidine + phosphate  (cytosol)
   Genes: g.1270.peg.2610

8. Cytidine Deaminase, EC 3.5.4.5
   Cytidine + H2O + H+ -> Ammonium + Uridine  (cytosol)
   Genes: g.1270.peg.1023 or g.1270.peg.2418

9. DUTP Diphosphatase, EC 3.6.1.-, 3.6.1.23, 3.6.1.9
   dUTP + H2O -> dUMP + H+ + Diphosphate  (cytosol)
   Genes: g.1270.peg.1042 or g.1270.peg.2172

10. 5-Nucleotidase (UMP), EC 3.1.3.5
   H2O + UMP -> phosphate + Uridine  (cytosol)
   Genes: g.1270.peg.907 or g.1270.peg.2065 or g.1270.peg.1461

11. 5-Nucleotidase (CMP), EC 3.1.3.5, 3.1.3.91
   CMP + H2O -> Cytidine + phosphate  (cytosol)
   Genes: g.1270.peg.907 or g.1270.peg.2065 or g.1270.peg.1461

12. 5-Nucleotidase (dTMP), EC 3.1.3.35, 3.1.3.5, 3.1.3.89
   dTMP + H2O -> phosphate + Thymidine  (cytosol)
   Genes: g.1270.peg.907 or g.1270.peg.2065 or g.1270.peg.1461

13. 5, 6-Dihydrouracil:NAD+ Oxidoreductase
   5,6-dihydrouracil + NAD+ -> H+ + NADH + uracil  (cytosol)
   Genes: g.1270.peg.2800

14. Deoxycytidine Deaminase, EC 3.5.4.5
   Deoxycytidine + H2O + H+ -> Deoxyuridine + Ammonium  (cytosol)
   Genes: g.1270.peg.1023 or g.1270.peg.2418

15. Dihydropyrimidinase (Dihydrothymine), EC 3.5.2.2
   5,6-dihydrothymine + H2O -> 3-Ureidoisobutyrate + H+  (cytosol)
   Genes: g.1270.peg.627 or (g.1270.peg.2961 or g.1270.peg.2037)

16. Dihydrothymin Dehydrogenase (NADP), EC 1.3.1.2
   5,6-dihydrothymine + NADP+ <-> H+ + NADPH + Thymine  (cytosol)
   Genes: g.1270.peg.444

17. 5, 6-Dihydrothymine:NAD+ Oxidoreductase, EC 1.3.1.1
   H+ + NADH + Thymine -> 5,6-dihydrothymine + NAD+  (cytosol)
   Genes: g.1270.peg.2800

18. 5-Nucleotidase (dCMP), EC 3.1.3.5, 3.1.3.89
   dCMP + H2O -> Deoxycytidine + phosphate  (cytosol)
   Genes: g.1270.peg.907 or g.1270.peg.2065 or g.1270.peg.1461

19. ATP:Deoxycitidine 5-Phosphotransferase
   ATP + Deoxycytidine -> ADP + dCMP + H+  (cytosol)
   Genes: g.1270.peg.4196